Metabolic pathways - Mycolicibacterium frederiksbergense (part 2 of 4)
KEGG pathway mfre01100
Organism: Mycolicibacterium frederiksbergense (Prokaryotes > Bacteria > Actinomycetota > Mycolicibacterium)
Genes are placed on KEGG's reference pathway by orthology. The organism may not use every step.
Only part of this genome's gene assignments is listed here.

[Dissimilatory nitrate reduction, nitrate => ammonia (module M00530, complete in this genome)]
1. Nitrate <=> Nitrite. Nitrite + Acceptor + H2O <=> Nitrate + Reduced acceptor (R00798, EC 1.7.99.-). Catalysed by nitrate reductase / nitrite oxidoreductase, beta subunit: narH (EXE63_04670); nitrate reductase gamma subunit: narI (EXE63_04660). Alternatively: Nitrate + Hydroquinone <=> Nitrite + Quinone + H2O (R09497, EC 1.7.5.1). Catalysed by nitrate reductase / nitrite oxidoreductase, beta subunit: narH; nitrate reductase gamma subunit: narI.
2. Nitrite <=> Ammonia. Ammonia + 3 NAD+ + 2 H2O <=> Nitrite + 3 NADH + 3 H+ (R00787, EC 1.7.1.15). Catalysed by nitrite reductase (NADH) large subunit: nirB (EXE63_13425); nitrite reductase (NADH) small subunit: nirD (EXE63_13420).

[Leucine biosynthesis, 2-oxoisovalerate => 2-oxoisocaproate (module M00432, complete in this genome)]
1. 3-Methyl-2-oxobutanoic acid + Acetyl-CoA <=> alpha-Isopropylmalate. alpha-Isopropylmalate + CoA <=> Acetyl-CoA + 3-Methyl-2-oxobutanoic acid + H2O (R01213, EC 2.3.3.13). Catalysed by 2-isopropylmalate synthase: leuA (EXE63_17295).
2. alpha-Isopropylmalate => (2R,3S)-3-Isopropylmalate. alpha-Isopropylmalate <=> 2-Isopropylmaleate + H2O (R03968, EC 4.2.1.33). Catalysed by 3-isopropylmalate/(R)-2-methylmalate dehydratase large subunit: leuC (EXE63_04075); 3-isopropylmalate/(R)-2-methylmalate dehydratase small subunit: leuD (EXE63_04070). Then: (2R,3S)-3-Isopropylmalate <=> 2-Isopropylmaleate + H2O (R04001, EC 4.2.1.33). Catalysed by 3-isopropylmalate/(R)-2-methylmalate dehydratase large subunit: leuC; 3-isopropylmalate/(R)-2-methylmalate dehydratase small subunit: leuD.
3. (2R,3S)-3-Isopropylmalate <=> 4-Methyl-2-oxopentanoate. Reaction R04426 then R01652.

[dTDP-L-Rha biosynthesis, Glc-1P => dTDP-L-Rha (module M00793, complete in this genome)]
1. D-Glucose 1-phosphate <=> dTDP-glucose. dTTP + D-Glucose 1-phosphate <=> Diphosphate + dTDP-glucose (R02328, EC 2.7.7.24). Catalysed by glucose-1-phosphate thymidylyltransferase: rfbA (EXE63_11860).
2. dTDP-glucose <=> dTDP-4-oxo-6-deoxy-D-glucose. dTDP-glucose <=> dTDP-4-oxo-6-deoxy-D-glucose + H2O (R06513, EC 4.2.1.46). Catalysed by dTDP-glucose 4,6-dehydratase: rfbB (EXE63_09080).
3. dTDP-4-oxo-6-deoxy-D-glucose <=> dTDP-4-dehydro-beta-L-rhamnose. Reaction R06514.
4. dTDP-4-dehydro-beta-L-rhamnose <=> dTDP-L-rhamnose. dTDP-L-rhamnose + NADP+ <=> dTDP-4-dehydro-beta-L-rhamnose + NADPH + H+ (R02777, EC 1.1.1.133). Catalysed by dTDP-4-dehydrorhamnose reductase: rfbD (EXE63_07615).

[Ornithine-ammonia cycle (module M00978, complete in this genome)]
1. Ammonia <=> L-Glutamine. ATP + L-Glutamate + Ammonia <=> ADP + Orthophosphate + L-Glutamine (R00253, EC 6.3.1.2). Catalysed by glutamine synthetase: EXE63_25110.
2. L-Glutamine <=> Carbamoyl phosphate. 2 ATP + L-Glutamine + HCO3- + H2O <=> 2 ADP + Orthophosphate + L-Glutamate + Carbamoyl phosphate (R00575, EC 6.3.5.5). Catalysed by carbamoyl-phosphate synthase large subunit: carB (EXE63_30955); carbamoyl-phosphate synthase small subunit: carA (EXE63_30960).
3. Carbamoyl phosphate <=> L-Citrulline. Reaction R01398.
4. L-Citrulline <=> N-(L-Arginino)succinate. Reaction R01954.
5. N-(L-Arginino)succinate <=> L-Arginine. N-(L-Arginino)succinate <=> Fumarate + L-Arginine (R01086, EC 4.3.2.1). Catalysed by argininosuccinate lyase: argH (EXE63_27620).
6. L-Arginine <=> CO2 + Ammonia. Reaction R13308.

[Adenine ribonucleotide biosynthesis, IMP => ADP,ATP (module M00049, complete in this genome)]
1. IMP <=> N6-(1,2-Dicarboxyethyl)-AMP. Reaction R01135.
2. N6-(1,2-Dicarboxyethyl)-AMP <=> AMP. Reaction R01083.
3. AMP <=> ADP. ATP + AMP <=> 2 ADP (R00127, EC 2.7.4.3). Catalysed by adenylate kinase: EXE63_09175.
4. ADP <=> ATP. ATP + NDP <=> ADP + Nucleoside triphosphate (R00331, EC 2.7.4.6). Catalysed by nucleoside-diphosphate kinase: EXE63_25360.

[Assimilatory sulfate reduction, sulfate => H2S (module M00176, complete in this genome)]
1. Sulfate <=> Adenylyl sulfate. ATP + Sulfate <=> Diphosphate + Adenylyl sulfate (R00529, EC 2.7.7.4). Catalysed by bifunctional enzyme CysN/CysC: cysN (EXE63_23490); sulfate adenylyltransferase subunit 2: cysD (EXE63_23485).
2. Adenylyl sulfate <=> 3'-Phosphoadenylyl sulfate. ATP + Adenylyl sulfate <=> ADP + 3'-Phosphoadenylyl sulfate (R00509, EC 2.7.1.25). Catalysed by bifunctional enzyme CysN/CysC: cysN.
3. 3'-Phosphoadenylyl sulfate <=> Sulfite. Reaction R02021.
4. Sulfite <=> Hydrogen sulfide. Reaction R00858 or R00859.

[Galactose degradation, Leloir pathway, galactose => alpha-D-glucose-1P (module M00632, complete in this genome)]
1. D-Galactose <=> alpha-D-Galactose (R10619, EC 5.1.3.3). Catalysed by aldose 1-epimerase: EXE63_11675.
2. alpha-D-Galactose <=> alpha-D-Galactose 1-phosphate. Reaction R01092.
3. alpha-D-Galactose 1-phosphate + UDP-glucose <=> UDP-alpha-D-galactose + D-Glucose 1-phosphate. UDP-glucose + alpha-D-Galactose 1-phosphate <=> D-Glucose 1-phosphate + UDP-alpha-D-galactose (R00955, EC 2.7.7.12). Catalysed by UDPglucose--hexose-1-phosphate uridylyltransferase: galT (EXE63_06500).
4. UDP-alpha-D-galactose <=> UDP-glucose. Reaction R00291.

[Phthalate degradation, phthalate => protocatechuate (module M00636, complete in this genome)]
1. Phthalate <=> Phthalate 3,4-cis-dihydrodiol. Phthalate + Oxygen + NADH + H+ <=> Phthalate 3,4-cis-dihydrodiol + NAD+ (R09227, EC 1.14.12.-). Catalysed by phthalate 3,4-dioxygenase subunit alpha: EXE63_07000; phthalate 3,4-dioxygenase ferredoxin reductase component: EXE63_02900.
2. Phthalate 3,4-cis-dihydrodiol <=> 3,4-Dihydroxyphthalate. Phthalate 3,4-cis-dihydrodiol + NAD+ <=> 3,4-Dihydroxyphthalate + NADH + H+ (R09228, EC 1.3.1.-). Catalysed by phthalate 3,4-cis-dihydrodiol dehydrogenase: hcaB (EXE63_06985).
3. 3,4-Dihydroxyphthalate <=> 3,4-Dihydroxybenzoate. Reaction R01634.

[GDP-Man biosynthesis, Fru-6P => GDP-Man (module M01000, complete in this genome)]
1. D-Fructose 6-phosphate <=> D-Mannose 6-phosphate. D-Mannose 6-phosphate <=> D-Fructose 6-phosphate (R00772, EC 5.3.1.8). Catalysed by mannose-6-phosphate isomerase: manA (EXE63_07540).
2. D-Mannose 6-phosphate <=> D-Mannose 1-phosphate (R01818, EC 5.4.2.8). Catalysed by phosphomannomutase: EXE63_08185.
3. D-Mannose 1-phosphate <=> GDP-mannose. Reaction R00885.

[Tetrahydrofolate biosynthesis, GTP => THF (module M00126, partly present)]
1. GTP <=> Formamidopyrimidine nucleoside triphosphate. GTP + H2O <=> Formamidopyrimidine nucleoside triphosphate (R00428, EC 3.5.4.16). Catalysed by GTP cyclohydrolase IA: folE (EXE63_18380).
2. Formamidopyrimidine nucleoside triphosphate <=> 2,5-Diaminopyrimidine nucleoside triphosphate. Formamidopyrimidine nucleoside triphosphate + H2O <=> 2,5-Diaminopyrimidine nucleoside triphosphate + Formate (R05046, EC 3.5.4.16). Catalysed by GTP cyclohydrolase IA: folE.
3. 2,5-Diaminopyrimidine nucleoside triphosphate <=> 2,5-Diamino-6-(5'-triphosphoryl-3',4'-trihydroxy-2'-oxopentyl)-amino-4-oxopyrimidine (R05048, EC 3.5.4.16). Catalysed by GTP cyclohydrolase IA: folE.
4. 2,5-Diamino-6-(5'-triphosphoryl-3',4'-trihydroxy-2'-oxopentyl)-amino-4-oxopyrimidine <=> 7,8-Dihydroneopterin 3'-triphosphate. 7,8-Dihydroneopterin 3'-triphosphate + H2O <=> 2,5-Diamino-6-(5'-triphosphoryl-3',4'-trihydroxy-2'-oxopentyl)-amino-4-oxopyrimidine (R04639, EC 3.5.4.16). Catalysed by GTP cyclohydrolase IA: folE.
5. 7,8-Dihydroneopterin 3'-triphosphate <=> Dihydroneopterin phosphate. Reaction R04638.
6. Dihydroneopterin phosphate <=> 7,8-Dihydroneopterin. Reaction R04621.
  Alternative to steps 5-6: 7,8-Dihydroneopterin 3'-triphosphate <=> 7,8-Dihydroneopterin. 7,8-Dihydroneopterin 3'-triphosphate + 3 H2O <=> 7,8-Dihydroneopterin + 3 Orthophosphate (R04620, EC 3.1.3.1). Catalysed by alkaline phosphatase: EXE63_29350; alkaline phosphatase D: EXE63_18245.
7. 7,8-Dihydroneopterin <=> 6-(Hydroxymethyl)-7,8-dihydropterin. 7,8-Dihydroneopterin <=> Glycolaldehyde + 6-(Hydroxymethyl)-7,8-dihydropterin (R03504, EC 4.1.2.25). Catalysed by 7,8-dihydroneopterin aldolase/epimerase/oxygenase: folB (EXE63_18390).
8. 6-(Hydroxymethyl)-7,8-dihydropterin <=> 6-Hydroxymethyl-7,8-dihydropterin diphosphate. ATP + 6-(Hydroxymethyl)-7,8-dihydropterin <=> AMP + 6-Hydroxymethyl-7,8-dihydropterin diphosphate (R03503, EC 2.7.6.3). Catalysed by 2-amino-4-hydroxy-6-hydroxymethyldihydropteridine diphosphokinase: folK (EXE63_18395).
9. From the product of step 7: 6-(Hydroxymethyl)-7,8-dihydropterin <=> Dihydropteroate. 6-(Hydroxymethyl)-7,8-dihydropterin + 4-Aminobenzoate <=> Dihydropteroate + H2O (R03066, EC 2.5.1.15). Catalysed by dihydropteroate synthase: folP (EXE63_18385).
10. From the product of step 8: 6-Hydroxymethyl-7,8-dihydropterin diphosphate <=> Dihydropteroate. 6-Hydroxymethyl-7,8-dihydropterin diphosphate + 4-Aminobenzoate <=> Diphosphate + Dihydropteroate (R03067, EC 2.5.1.15). Catalysed by dihydropteroate synthase: folP.
11. Dihydropteroate <=> Dihydrofolate. ATP + Dihydropteroate + L-Glutamate <=> ADP + Orthophosphate + Dihydrofolate (R02237, EC 6.3.2.12, 6.3.2.17). Catalysed by dihydrofolate synthase / folylpolyglutamate synthase: EXE63_25350.
12. Dihydrofolate <=> Tetrahydrofolate. Reaction R00936 or R00939.

[Reductive pentose phosphate cycle (Calvin cycle) (module M00165, partly present)]
1. CO2 + D-Ribulose 1,5-bisphosphate <=> 3-Phospho-D-glycerate. D-Ribulose 1,5-bisphosphate + CO2 + H2O <=> 2 3-Phospho-D-glycerate (R00024, EC 4.1.1.39). Catalysed by ribulose-bisphosphate carboxylase small chain: EXE63_25625.
2. 3-Phospho-D-glycerate <=> 3-Phospho-D-glyceroyl phosphate. Reaction R01512.
3. 3-Phospho-D-glyceroyl phosphate <=> D-Glyceraldehyde 3-phosphate. Reaction R01061 (gap), as in step 5 of module M00003.
4. D-Glyceraldehyde 3-phosphate <=> Glycerone phosphate. Reaction R01015.
5. D-Glyceraldehyde 3-phosphate + Glycerone phosphate <=> D-Fructose 1,6-bisphosphate. Reaction R01068 (fbaA), as in step 7 of module M00003.
6. D-Fructose 1,6-bisphosphate <=> D-Fructose 6-phosphate. Reaction R00762 (glpX), as in step 8 of module M00003.
7. D-Fructose 6-phosphate + D-Glyceraldehyde 3-phosphate <=> D-Erythrose 4-phosphate + D-Xylulose 5-phosphate. Reaction R01067.
8. D-Erythrose 4-phosphate + Glycerone phosphate <=> Sedoheptulose 1,7-bisphosphate. Sedoheptulose 1,7-bisphosphate <=> Glycerone phosphate + D-Erythrose 4-phosphate (R01829, EC 4.1.2.13). Catalysed by fructose-bisphosphate aldolase, class II: fbaA.
9. From the product of step 7: D-Erythrose 4-phosphate + D-Fructose 6-phosphate <=> Sedoheptulose 7-phosphate + D-Glyceraldehyde 3-phosphate. Reaction R08575 (tal), as in step 2 of module M00007.
10. From the product of step 8: Sedoheptulose 1,7-bisphosphate <=> Sedoheptulose 7-phosphate. Reaction R01845.
11. Sedoheptulose 7-phosphate + D-Glyceraldehyde 3-phosphate <=> D-Ribose 5-phosphate + D-Xylulose 5-phosphate. Reaction R01641.
12. D-Ribose 5-phosphate <=> D-Ribulose 5-phosphate. Reaction R01056 (EXE63_25030), as in step 5 of module M00007.
13. From the product of step 11: D-Xylulose 5-phosphate <=> D-Ribulose 5-phosphate. Reaction R01529 (rpe), as in step 4 of module M00007.
14. D-Ribulose 5-phosphate <=> D-Ribulose 1,5-bisphosphate. Reaction R01523.

[Pentose phosphate pathway (Pentose phosphate cycle) (module M00004, partly present)]
1. beta-D-Glucose 6-phosphate <=> D-Glucono-1,5-lactone 6-phosphate. Reaction R02736 or R10907.
2. D-Glucono-1,5-lactone 6-phosphate <=> 6-Phospho-D-gluconate. D-Glucono-1,5-lactone 6-phosphate + H2O <=> 6-Phospho-D-gluconate (R02035, EC 3.1.1.31). Catalysed by 6-phosphogluconolactonase: pgl (EXE63_30670).
3. 6-Phospho-D-gluconate <=> D-Ribulose 5-phosphate. 6-Phospho-D-gluconate + NADP+ <=> D-Ribulose 5-phosphate + CO2 + NADPH + H+ (R01528, EC 1.1.1.44). Catalysed by 6-phosphogluconate dehydrogenase: gnd (EXE63_14665), gndA (EXE63_28290). Alternatively: 6-Phospho-D-gluconate + NAD+ <=> D-Ribulose 5-phosphate + CO2 + NADH + H+ (R10221, EC 1.1.1.343). Catalysed by 6-phosphogluconate dehydrogenase: gnd, gndA.
4. D-Ribulose 5-phosphate <=> D-Xylulose 5-phosphate. Reaction R01529 (rpe), as in step 4 of module M00007.
5. From the product of step 3: D-Ribulose 5-phosphate <=> D-Ribose 5-phosphate. Reaction R01056 (EXE63_25030), as in step 5 of module M00007.
6. D-Ribose 5-phosphate + D-Xylulose 5-phosphate <=> Sedoheptulose 7-phosphate + D-Glyceraldehyde 3-phosphate. Reaction R01641.
7. Sedoheptulose 7-phosphate + D-Glyceraldehyde 3-phosphate <=> D-Erythrose 4-phosphate + D-Fructose 6-phosphate. Reaction R08575 (tal), as in step 2 of module M00007.
8. D-Erythrose 4-phosphate + D-Xylulose 5-phosphate <=> D-Fructose 6-phosphate + D-Glyceraldehyde 3-phosphate. Reaction R01067.
9. D-Fructose 6-phosphate <=> alpha-D-Glucose 6-phosphate. Reaction R13199.
10. alpha-D-Glucose 6-phosphate <=> beta-D-Glucose 6-phosphate. Reaction R02739.

[Siroheme biosynthesis, glutamyl-tRNA => siroheme (module M00846, partly present)]
1. L-Glutamyl-tRNA(Glu) <=> (S)-4-Amino-5-oxopentanoate. Reaction R04109.
2. (S)-4-Amino-5-oxopentanoate <=> 5-Aminolevulinate. 5-Aminolevulinate <=> (S)-4-Amino-5-oxopentanoate (R02272, EC 5.4.3.8). Catalysed by glutamate-1-semialdehyde 2,1-aminomutase: hemL (EXE63_10640).
3. 5-Aminolevulinate <=> Porphobilinogen. 2 5-Aminolevulinate <=> Porphobilinogen + 2 H2O (R00036, EC 4.2.1.24). Catalysed by porphobilinogen synthase: hemB (EXE63_10700).
4. Porphobilinogen <=> Hydroxymethylbilane. 4 Porphobilinogen + H2O <=> Hydroxymethylbilane + 4 Ammonia (R00084, EC 2.5.1.61). Catalysed by hydroxymethylbilane synthase: hemC (EXE63_10710).
5. Hydroxymethylbilane <=> Uroporphyrinogen III. Reaction R03165.
6. Uroporphyrinogen III <=> Precorrin 2. 2 S-Adenosyl-L-methionine + Uroporphyrinogen III <=> 2 S-Adenosyl-L-homocysteine + Precorrin 2 (R03194, EC 2.1.1.107). Catalysed by uroporphyrin-III C-methyltransferase / precorrin-2 dehydrogenase / sirohydrochlorin ferrochelatase: cobA (EXE63_03200), cobA (EXE63_08830).
7. Precorrin 2 <=> Sirohydrochlorin. Precorrin 2 + NAD+ <=> Sirohydrochlorin + NADH + H+ (R03947, EC 1.3.1.76). Catalysed by uroporphyrin-III C-methyltransferase / precorrin-2 dehydrogenase / sirohydrochlorin ferrochelatase: cobA.
8. Sirohydrochlorin <=> Siroheme. Siroheme + 2 H+ <=> Fe2+ + Sirohydrochlorin (R02864, EC 4.99.1.4). Catalysed by uroporphyrin-III C-methyltransferase / precorrin-2 dehydrogenase / sirohydrochlorin ferrochelatase: cobA.

[Trehalose biosynthesis, D-glucose-1P => trehalose (module M00565, partly present)]
1. D-Glucose 1-phosphate <=> ADP-glucose. ATP + D-Glucose 1-phosphate <=> Diphosphate + ADP-glucose (R00948, EC 2.7.7.27). Catalysed by glucose-1-phosphate adenylyltransferase: glgC (EXE63_23055).
2. ADP-glucose <=> Amylose. Reaction R02421.
3. Amylose <=> Starch (R02110, EC 2.4.1.18). Catalysed by 1,4-alpha-glucan branching enzyme: glgB (EXE63_23835).
4. Starch <=> Maltodextrin. Starch + n H2O <=> (n+1) Maltodextrin (R11261, EC 3.2.1.68). Catalysed by isoamylase: glgX (EXE63_12745), glgX (EXE63_30170).
5. Maltodextrin <=> 1-alpha-D-[(1->4)-alpha-D-Glucosyl](n-1)-alpha-D-glucopyranoside (R01824, EC 5.4.99.15). Catalysed by (1->4)-alpha-D-glucan 1-alpha-D-glucosylmutase: treY (EXE63_30175).
6. 1-alpha-D-[(1->4)-alpha-D-Glucosyl](n-1)-alpha-D-glucopyranoside <=> alpha,alpha-Trehalose. 1-alpha-D-[(1->4)-alpha-D-Glucosyl](n-1)-alpha-D-glucopyranoside + H2O <=> alpha,alpha-Trehalose + Maltodextrin (R11256, EC 3.2.1.141). Catalysed by maltooligosyltrehalose trehalohydrolase: treZ (EXE63_30180).

[Ergothioneine biosynthesis, bacteria, histidine => ergothioneine (module M01062, partly present)]
1. L-Glutamate + L-Cysteine <=> gamma-L-Glutamyl-L-cysteine. ATP + L-Glutamate + L-Cysteine <=> ADP + Orthophosphate + gamma-L-Glutamyl-L-cysteine (R00894, EC 6.3.2.2). Catalysed by glutamate---cysteine ligase: egtA (EXE63_17385).
2. New starting compound: L-Histidine <=> Hercynine. L-Histidine + 3 S-Adenosyl-L-methionine + H+ <=> Hercynine + 3 S-Adenosyl-L-homocysteine (R01169, EC 2.1.1.44). Catalysed by L-histidine Nalpha-methyltransferase: egtD (EXE63_17400).
3. gamma-L-Glutamyl-L-cysteine + Hercynine <=> gamma-L-Glutamyl-S-(hercyn-2-yl)-L-cysteine S-oxide. Reaction R11013.
4. gamma-L-Glutamyl-S-(hercyn-2-yl)-L-cysteine S-oxide <=> S-(Hercyn-2-yl)-L-cysteine S-oxide. gamma-L-Glutamyl-S-(hercyn-2-yl)-L-cysteine S-oxide + H2O <=> S-(Hercyn-2-yl)-L-cysteine S-oxide + L-Glutamate (R11021, EC 3.5.1.118). Catalysed by gamma-glutamyl hercynylcysteine S-oxide hydrolase: egtC (EXE63_17395).
5. S-(Hercyn-2-yl)-L-cysteine S-oxide <=> Ergothioneine. S-(Hercyn-2-yl)-L-cysteine S-oxide + Reduced acceptor <=> Ergothioneine + Pyruvate + Ammonia + Acceptor (R11023, EC 4.4.1.36). Catalysed by hercynylcysteine S-oxide lyase: egtE (EXE63_17405).

[Guanine ribonucleotide biosynthesis, IMP => GDP,GTP (module M00050, partly present)]
1. IMP <=> Xanthosine 5'-phosphate. Reaction R01130.
2. Xanthosine 5'-phosphate <=> GMP. ATP + Xanthosine 5'-phosphate + Ammonia <=> AMP + Diphosphate + GMP (R01230, EC 6.3.5.2). Catalysed by GMP synthase (glutamine-hydrolysing): guaA (EXE63_08520). Alternatively: ATP + Xanthosine 5'-phosphate + L-Glutamine + H2O <=> AMP + Diphosphate + GMP + L-Glutamate (R01231, EC 6.3.5.2). Catalysed by GMP synthase (glutamine-hydrolysing): guaA.
3. GMP <=> GDP. Reaction R00332.
4. GDP <=> GTP. ATP + GDP <=> ADP + GTP (R00330, EC 2.7.4.6). Catalysed by nucleoside-diphosphate kinase: EXE63_25360.

[Galactofuranan biosynthesis, decaprenyl phosphate + UDP-GlcNAc (+ dTDP-Rha/UDP-Galf) => GL-5 (module M00888, partly present)]
1. Decaprenol phosphate + UDP-N-acetyl-D-glucosamine <=> GlcNAc-pyrophosphoryldecaprenol. Reaction R12075.
2. GlcNAc-pyrophosphoryldecaprenol + dTDP-L-rhamnose <=> Rhamnosyl-N-acetyl-glucosaminyl-decaprenyl diphosphate. dTDP-L-rhamnose + GlcNAc-pyrophosphoryldecaprenol <=> dTDP + Rhamnosyl-N-acetyl-glucosaminyl-decaprenyl diphosphate (R12077, EC 2.4.1.289). Catalysed by N-acetylglucosaminyl-diphospho-decaprenol L-rhamnosyltransferase: EXE63_07610.
3. Rhamnosyl-N-acetyl-glucosaminyl-decaprenyl diphosphate + UDP-alpha-D-galactofuranose <=> Glycolipid 3. UDP-alpha-D-galactofuranose + Rhamnosyl-N-acetyl-glucosaminyl-decaprenyl diphosphate <=> UDP + Glycolipid 3 (R12078, EC 2.4.1.287). Catalysed by rhamnopyranosyl-N-acetylglucosaminyl-diphospho-decaprenol beta-1,3/1,4-galactofuranosyltransferase: EXE63_16825.
4. Glycolipid 3 <=> Glycolipid 4. UDP-alpha-D-galactofuranose + Glycolipid 3 <=> UDP + Glycolipid 4 (R12079, EC 2.4.1.287). Catalysed by rhamnopyranosyl-N-acetylglucosaminyl-diphospho-decaprenol beta-1,3/1,4-galactofuranosyltransferase: EXE63_16825.
5. Glycolipid 4 <=> Glycolipid 5. Reaction R12080.

[Zeaxanthin biosynthesis, lycopene => beta-carotene => zeaxanthin (module M01045, partly present)]
1. Lycopene <=> gamma-Carotene (R05341, EC 5.5.1.19). Catalysed by lycopene beta-cyclase: EXE63_15325.
2. gamma-Carotene <=> beta-Carotene (R03824, EC 5.5.1.19). Catalysed by lycopene beta-cyclase: EXE63_15325.
3. beta-Carotene => beta-Cryptoxanthin. Reaction R07558.
4. beta-Cryptoxanthin => Zeaxanthin. Reaction R07559.

[Further reactions]
  Acetoacetyl-[acp] <=> (3R)-3-Hydroxybutanoyl-[acyl-carrier protein]. (3R)-3-Hydroxybutanoyl-[acyl-carrier protein] + NADP+ <=> Acetoacetyl-[acp] + NADPH + H+ (R04533, EC 1.1.1.100). Catalysed by 3-oxoacyl-[acyl-carrier protein] reductase: fabG (EXE63_11420).
  3-Oxohexanoyl-[acp] <=> (3R)-3-Hydroxyhexanoyl-[acyl-carrier protein]. (3R)-3-Hydroxyhexanoyl-[acyl-carrier protein] + NADP+ <=> 3-Oxohexanoyl-[acp] + NADPH + H+ (R04953, EC 1.1.1.100). Catalysed by 3-oxoacyl-[acyl-carrier protein] reductase: fabG.
  3-Oxooctanoyl-[acp] <=> (3R)-3-Hydroxyoctanoyl-[acyl-carrier protein]. (3R)-3-Hydroxyoctanoyl-[acyl-carrier protein] + NADP+ <=> 3-Oxooctanoyl-[acp] + NADPH + H+ (R04536, EC 1.1.1.100). Catalysed by 3-oxoacyl-[acyl-carrier protein] reductase: fabG.
  3-Oxodecanoyl-[acp] <=> (3R)-3-Hydroxydecanoyl-[acyl-carrier protein]. (3R)-3-Hydroxydecanoyl-[acyl-carrier protein] + NADP+ <=> 3-Oxodecanoyl-[acp] + NADPH (R04534, EC 1.1.1.100). Catalysed by 3-oxoacyl-[acyl-carrier protein] reductase: fabG.
  3-Oxododecanoyl-[acp] <=> (3R)-3-Hydroxydodecanoyl-[acyl-carrier protein]. (3R)-3-Hydroxydodecanoyl-[acyl-carrier protein] + NADP+ <=> 3-Oxododecanoyl-[acp] + NADPH + H+ (R04964, EC 1.1.1.100). Catalysed by 3-oxoacyl-[acyl-carrier protein] reductase: fabG.
  3-Oxotetradecanoyl-[acp] <=> (3R)-3-Hydroxytetradecanoyl-[acyl-carrier protein]. (3R)-3-Hydroxytetradecanoyl-[acyl-carrier protein] + NADP+ <=> 3-Oxotetradecanoyl-[acp] + NADPH + H+ (R04566, EC 1.1.1.100). Catalysed by 3-oxoacyl-[acyl-carrier protein] reductase: fabG.
  3-Oxohexadecanoyl-[acp] <=> (3R)-3-Hydroxypalmitoyl-[acyl-carrier protein]. (3R)-3-Hydroxypalmitoyl-[acyl-carrier protein] + NADP+ <=> 3-Oxohexadecanoyl-[acp] + NADPH + H+ (R04543, EC 1.1.1.100). Catalysed by 3-oxoacyl-[acyl-carrier protein] reductase: fabG.
  trans-Hexadec-2-enoyl-CoA <=> (S)-3-Hydroxyhexadecanoyl-CoA. (S)-3-Hydroxyhexadecanoyl-CoA <=> trans-Hexadec-2-enoyl-CoA + H2O (R04738, EC 4.2.1.17). Catalysed by enoyl-CoA hydratase: EXE63_24785, EXE63_30490.
  trans-Tetradec-2-enoyl-CoA <=> (S)-3-Hydroxytetradecanoyl-CoA. (S)-3-Hydroxytetradecanoyl-CoA <=> trans-Tetradec-2-enoyl-CoA + H2O (R04740, EC 4.2.1.17). Catalysed by enoyl-CoA hydratase: EXE63_24785, EXE63_30490.
  2-trans-Dodecenoyl-CoA <=> (S)-3-Hydroxydodecanoyl-CoA. (S)-3-Hydroxydodecanoyl-CoA <=> 2-trans-Dodecenoyl-CoA + H2O (R04170, EC 4.2.1.17). Catalysed by enoyl-CoA hydratase: EXE63_24785, EXE63_30490.
  trans-Dec-2-enoyl-CoA <=> (S)-Hydroxydecanoyl-CoA. (S)-Hydroxydecanoyl-CoA <=> trans-Dec-2-enoyl-CoA + H2O (R04744, EC 4.2.1.17). Catalysed by enoyl-CoA hydratase: EXE63_24785, EXE63_30490.
  trans-Oct-2-enoyl-CoA <=> (S)-3-Hydroxyoctanoyl-CoA. (S)-3-Hydroxyoctanoyl-CoA <=> trans-Oct-2-enoyl-CoA + H2O (R04746, EC 4.2.1.17). Catalysed by enoyl-CoA hydratase: EXE63_24785, EXE63_30490.
  trans-Hex-2-enoyl-CoA <=> (S)-Hydroxyhexanoyl-CoA. (S)-Hydroxyhexanoyl-CoA <=> trans-Hex-2-enoyl-CoA + H2O (R04749, EC 4.2.1.17). Catalysed by enoyl-CoA hydratase: EXE63_24785, EXE63_30490.
  3-Oxohexanoyl-CoA <=> Butanoyl-CoA + Acetyl-CoA. Acetyl-CoA + Butanoyl-CoA <=> CoA + 3-Oxohexanoyl-CoA (R01177, EC 2.3.1.9). Catalysed by acetyl-CoA C-acetyltransferase: EXE63_23820.
  Crotonoyl-CoA <=> (S)-3-Hydroxybutanoyl-CoA. (S)-3-Hydroxybutanoyl-CoA <=> Crotonoyl-CoA + H2O (R03026, EC 4.2.1.17). Catalysed by enoyl-CoA hydratase: EXE63_24785, EXE63_30490.
  Acetoacetyl-CoA <=> Acetyl-CoA. 2 Acetyl-CoA <=> CoA + Acetoacetyl-CoA (R00238, EC 2.3.1.9). Catalysed by acetyl-CoA C-acetyltransferase: EXE63_23820.
  3-Hydroxypropionyl-CoA <=> Propenoyl-CoA. 3-Hydroxypropionyl-CoA <=> Propenoyl-CoA + H2O (R03045, EC 4.2.1.17). Catalysed by enoyl-CoA hydratase: EXE63_24785, EXE63_30490.
  Propanoyl-CoA <=> (S)-Methylmalonyl-CoA. ATP + Propanoyl-CoA + HCO3- <=> ADP + Orthophosphate + (S)-Methylmalonyl-CoA (R01859, EC 6.4.1.3). Catalysed by propionyl-CoA/long-chain acyl-CoA carboxylase carboxyl transferase subunit: EXE63_07760.
  (S)-Methylmalonyl-CoA <=> (R)-Methylmalonyl-CoA. (R)-Methylmalonyl-CoA <=> (S)-Methylmalonyl-CoA (R02765, EC 5.1.99.1). Catalysed by methylmalonyl-CoA/ethylmalonyl-CoA epimerase: mce (EXE63_23815).
  (R)-Methylmalonyl-CoA <=> Succinyl-CoA (R00833, EC 5.4.99.2). Catalysed by methylmalonyl-CoA mutase, C-terminal domain: EXE63_24055.
  Long-chain (3R)-3-hydroxyacyl-[acyl-carrier protein] => Long-chain trans-2-enoyl-[acyl-carrier protein]. Long-chain (3R)-3-hydroxyacyl-[acyl-carrier protein] <=> Long-chain trans-2-enoyl-[acyl-carrier protein] + H2O (R13260, EC 4.2.1.-). Catalysed by meromycolic acid (3R)-3-hydroxyacyl-[acyl-carrier protein] dehydratase HadA: hadA (EXE63_09910); meromycolic acid (3R)-3-hydroxyacyl-[acyl-carrier protein] dehydratase HadB: hadB (EXE63_09905).
  Long-chain trans-2-enoyl-[acyl-carrier protein] => Long-chain acyl-[acyl-carrier protein]. Long-chain acyl-[acyl-carrier protein] + NAD+ <=> Long-chain trans-2-enoyl-[acyl-carrier protein] + NADH + H+ (R13261, EC 1.3.1.118). Catalysed by meromycolic acid enoyl-[acyl-carrier protein] reductase: fabI (EXE63_30415).
  Very-long-chain (3R)-3-hydroxyacyl-[acyl-carrier protein] => Very-long-chain trans-2-enoyl-[acyl-carrier protein]. Very-long-chain (3R)-3-hydroxyacyl-[acyl-carrier protein] <=> Very-long-chain trans-2-enoyl-[acyl-carrier protein] + H2O (R13264, EC 4.2.1.-). Catalysed by meromycolic acid (3R)-3-hydroxyacyl-[acyl-carrier protein] dehydratase HadA: hadA; meromycolic acid (3R)-3-hydroxyacyl-[acyl-carrier protein] dehydratase HadB: hadB.
  Very-long-chain trans-2-enoyl-[acyl-carrier protein] => Very-long-chain acyl-[acyl-carrier protein]. Very-long-chain acyl-[acyl-carrier protein] + NAD+ <=> Very-long-chain trans-2-enoyl-[acyl-carrier protein] + NADH + H+ (R13265, EC 1.3.1.118). Catalysed by meromycolic acid enoyl-[acyl-carrier protein] reductase: fabI.
  Ultra-long-chain mono-unsaturated (3R)-3-hydroxyacyl-[acyl-carrier protein] <=> Ultra-long-chain mono-unsaturated trans-2-enoyl-[acyl-carrier protein]. Ultra-long-chain mono-unsaturated (3R)-3-hydroxyacyl-[acyl-carrier protein] <=> Ultra-long-chain mono-unsaturated trans-2-enoyl-[acyl-carrier protein] + H2O (R13268, EC 4.2.1.-). Catalysed by meromycolic acid (3R)-3-hydroxyacyl-[acyl-carrier protein] dehydratase HadA: hadA; meromycolic acid (3R)-3-hydroxyacyl-[acyl-carrier protein] dehydratase HadB: hadB.
  Ultra-long-chain mono-unsaturated trans-2-enoyl-[acyl-carrier protein] <=> Ultra-long-chain mono-unsaturated acyl-[acyl-carrier protein]. Ultra-long-chain mono-unsaturated acyl-[acyl-carrier protein] + NAD+ <=> Ultra-long-chain mono-unsaturated trans-2-enoyl-[acyl-carrier protein] + NADH + H+ (R13269, EC 1.3.1.118). Catalysed by meromycolic acid enoyl-[acyl-carrier protein] reductase: fabI.
  Ultra-long-chain di-unsaturated (3R)-3-hydroxyacyl-[acyl-carrier protein] <=> Ultra-long-chain di-unsaturated trans-2-enoyl-[acyl-carrier protein]. Ultra-long-chain di-unsaturated (3R)-3-hydroxyacyl-[acyl-carrier protein] <=> Ultra-long-chain di-unsaturated trans-2-enoyl-[acyl-carrier protein] + H2O (R13272, EC 4.2.1.-). Catalysed by meromycolic acid (3R)-3-hydroxyacyl-[acyl-carrier protein] dehydratase HadB: hadB; meromycolic acid (3R)-3-hydroxyacyl-[acyl-carrier protein] dehydratase HadC: hadC (EXE63_09900).
  Ultra-long-chain di-unsaturated trans-2-enoyl-[acyl-carrier protein] <=> Ultra-long-chain di-unsaturated acyl-[acyl-carrier protein]. Ultra-long-chain di-unsaturated acyl-[acyl-carrier protein] + NAD+ <=> Ultra-long-chain di-unsaturated trans-2-enoyl-[acyl-carrier protein] + NADH + H+ (R13273, EC 1.3.1.118). Catalysed by meromycolic acid enoyl-[acyl-carrier protein] reductase: fabI.
  (2S)-Ethylmalonyl-CoA <=> (2R)-Ethylmalonyl-CoA (R09979, EC 5.1.99.1). Catalysed by methylmalonyl-CoA/ethylmalonyl-CoA epimerase: mce.
  2-Oxoglutarate <=> L-Glutamate. L-Glutamate + NADP+ + H2O <=> 2-Oxoglutarate + Ammonia + NADPH + H+ (R00248, EC 1.4.1.13). Catalysed by glutamate synthase (NADPH) small chain: EXE63_27140.
  5'-Methylthioadenosine <=> S-Methyl-5-thio-D-ribose 1-phosphate. 5'-Methylthioadenosine + Orthophosphate <=> Adenine + S-Methyl-5-thio-D-ribose 1-phosphate (R01402, EC 2.4.2.28). Catalysed by purine-nucleoside/S-methyl-5'-thioadenosine phosphorylase / adenosine deaminase: pgeF (EXE63_27000).
  Cobalt-precorrin 4 <=> Cobalt-precorrin 5A. Cobalt-precorrin 4 + S-Adenosyl-L-methionine <=> Cobalt-precorrin 5A + S-Adenosyl-L-homocysteine (R05810, EC 2.1.1.271). Catalysed by precorrin-4/cobalt-precorrin-4 C11-methyltransferase: cobM (EXE63_29615).
  Cobalt-dihydro-precorrin 6 <=> Cobalt-precorrin 7. Cobalt-dihydro-precorrin 6 + S-Adenosyl-L-methionine <=> Cobalt-precorrin 7 + S-Adenosyl-L-homocysteine + CO2 (R07774, EC 2.1.1.196). Catalysed by precorrin-6B C5,15-methyltransferase / cobalt-precorrin-6B C5,C15-methyltransferase: cbiE (EXE63_29620).
  Cobalt-precorrin 7 <=> Cobalt-precorrin 8. Cobalt-precorrin 7 + S-Adenosyl-L-methionine <=> Cobalt-precorrin 8 + S-Adenosyl-L-homocysteine (R07775, EC 2.1.1.289). Catalysed by precorrin-6B C5,15-methyltransferase / cobalt-precorrin-6B C5,C15-methyltransferase: cbiE.
  15-cis-Phytoene <=> all-trans-Phytofluene. 15-cis-Phytoene + Acceptor <=> all-trans-Phytofluene + Reduced acceptor (R09692, EC 1.3.99.28, 1.3.99.29, 1.3.99.31). Catalysed by phytoene desaturase: crtI (EXE63_20945).
  all-trans-Phytofluene <=> all-trans-zeta-Carotene. all-trans-Phytofluene + Acceptor <=> all-trans-zeta-Carotene + Reduced acceptor (R04787, EC 1.3.99.28, 1.3.99.29, 1.3.99.31). Catalysed by phytoene desaturase: crtI.
  all-trans-zeta-Carotene <=> all-trans-Neurosporene. all-trans-zeta-Carotene + Reduced acceptor + Oxygen <=> all-trans-Neurosporene + 2 H2O + Acceptor (R04798, EC 1.3.99.26, 1.3.99.28, 1.3.99.31). Catalysed by phytoene desaturase: crtI.
  all-trans-Neurosporene <=> Lycopene. all-trans-Neurosporene + Reduced acceptor + Oxygen <=> Lycopene + Acceptor + 2 H2O (R04800, EC 1.3.99.26, 1.3.99.31). Catalysed by phytoene desaturase: crtI.
  D-Fructose 6-phosphate <=> D-Fructose 1,6-bisphosphate. ATP + D-Fructose 6-phosphate <=> ADP + D-Fructose 1,6-bisphosphate (R00756, EC 2.7.1.11). Catalysed by ATP-dependent phosphofructokinase / diphosphate-dependent phosphofructokinase: EXE63_04210.
  Phosphoenolpyruvate <=> Pyruvate. ATP + Pyruvate <=> ADP + Phosphoenolpyruvate (R00200, EC 2.7.1.40). Catalysed by pyruvate kinase: pyk (EXE63_27145).
  5-Aminopentanoate <=> 5-Oxopentanoate. 5-Aminopentanoate + 2-Oxoglutarate <=> 5-Oxopentanoate + L-Glutamate (R02274, EC 2.6.1.48). Catalysed by 4-aminobutyrate aminotransferase / (S)-3-amino-2-methylpropionate transaminase / 5-aminovalerate transaminase: gabT (EXE63_31390).
  Precorrin 3A <=> Precorrin 3B. Precorrin 3A + Oxygen + NADH + H+ <=> Precorrin 3B + NAD+ + H2O (R05217, EC 1.14.13.83). Catalysed by precorrin-3B synthase: cobG (EXE63_29585).
  Precorrin 4 <=> Precorrin 5. S-Adenosyl-L-methionine + Precorrin 4 <=> S-Adenosyl-L-homocysteine + Precorrin 5 (R05181, EC 2.1.1.133). Catalysed by precorrin-4/cobalt-precorrin-4 C11-methyltransferase: cobM.
  Precorrin 6Y <=> Precorrin 8X. 2 S-Adenosyl-L-methionine + Precorrin 6Y <=> 2 S-Adenosyl-L-homocysteine + Precorrin 8X + CO2 (R05149, EC 2.1.1.132). Catalysed by precorrin-6B C5,15-methyltransferase / cobalt-precorrin-6B C5,C15-methyltransferase: cbiE.
